Path2Models BMID000000141183: Valine, leucine and isoleucine degradation
Organism: Francisella sp. (strain TX077308)
11 reactions and 8 genes.
The model assigns no subsystems; reactions are grouped by the KEGG pathway of their KEGG reaction, so a group may be only a fragment of its pathway. Arrows are two-way because the pipeline did not curate directions.

1. L-Isoleucine:oxygen oxidoreductase (deaminating) (MNXR5949_i), EC 1.4.3.2
   H2O + L-isoleucine zwitterion + dioxygen ⇌ NH4(+) + hydrogen peroxide + (S)-3-methyl-2-oxovalerate  (intracellular)
   Genes: F7308_0051

2. L-Isoleucine:2-oxoglutarate aminotransferase (MNXR31743_i), EC 2.6.1.42, 2.6.1.67
   2-oxoglutarate + L-isoleucine zwitterion ⇌ (S)-3-methyl-2-oxovalerate + L-glutamate  (intracellular)
   Genes: F7308_0051 or MetaCyc_GHZ6_51_MONOMER

3. R07603 (MNXR60447_i), EC 1.2.4.4
   2 H(+) + (S)-3-methyl-2-oxovalerate + Thiamine diphosphate ⇌ CO(2) + 2-Methyl-1-hydroxybutyl-TPP  (intracellular)
   Genes: F7308_0785

4. R07604 (MNXR60448_i), EC 1.2.4.4
   H(+) + [Dihydrolipoyllysine-residue (2-methylpropanoyl)transferase] S-(2-methylbutanoyl)dihydrolipoyllysine + Thiamine diphosphate ⇌ 2-Methyl-1-hydroxybutyl-TPP + Enzyme N6-(lipoyl)lysine  (intracellular)
   Genes: F7308_0785

5. enzyme N6-(dihydrolipoyl)lysine:NAD+ oxidoreductase (MNXR60456_i), EC 1.8.1.4
   H(+) + NADH(2-) + Enzyme N6-(lipoyl)lysine ⇌ dihydrolipoylprotein + NAD(+)  (intracellular)
   Genes: F7308_0785 or F7308_0576 or F7308_0577 or F7308_0782 or F7308_0784

6. (S)-2-methylbutanoyl-CoA:enzyme N6-(dihydrolipoyl)lysine S-(2-methylbutanoyl)transferase (MNXR59455_i), EC 2.3.1.168
   dihydrolipoylprotein + 2-methylbutanoyl-CoA ⇌ CoA + [Dihydrolipoyllysine-residue (2-methylpropanoyl)transferase] S-(2-methylbutanoyl)dihydrolipoyllysine  (intracellular)
   Genes: F7308_0785

7. (S)-Methylmalonate semialdehyde:NAD+ oxidoreductase (CoA-propanoylating) (MNXR3609_i), EC 1.2.1.27
   CoA + NAD(+) + (S)-methylmalonate semialdehyde ⇌ NADH(2-) + CO(2) + propionyl-CoA(4-)  (intracellular)
   Genes: F7308_1668

8. L-leucine:NAD+ oxidoreductase (deaminating) (MNXR5732_i), EC 1.4.1.9
   H(+) + NADH(2-) + NH4(+) + 4-methyl-2-oxopentanoate ⇌ L-leucine zwitterion + H2O + NAD(+)  (intracellular)
   Genes: F7308_0051

9. L-Leucine:2-oxoglutarate aminotransferase (MNXR31792_i), EC 2.6.1.42, 2.6.1.6, 2.6.1.67
   4-methyl-2-oxopentanoate + L-glutamate ⇌ L-leucine zwitterion + 2-oxoglutarate  (intracellular)
   Genes: F7308_0051 or MetaCyc_GHZ6_51_MONOMER

10. L-Valine:2-oxoglutarate aminotransferase (MNXR32586_i), EC 2.6.1.42, 2.6.1.6
   3-methyl-2-oxobutanoate + L-glutamate ⇌ L-valine zwitterion + 2-oxoglutarate  (intracellular)
   Genes: F7308_0051 or MetaCyc_GHZ6_51_MONOMER

11. L-Valine:NAD+ oxidoreductase(deaminating) (MNXR14818_i), EC 1.4.1.23, 1.4.1.9
   H(+) + NADH(2-) + NH4(+) + 3-methyl-2-oxobutanoate ⇌ L-valine zwitterion + H2O + NAD(+)  (intracellular)
   Genes: F7308_0051